Citrate cycle (TCA cycle) in Pediococcus claussenii (strain ATCC BAA-344 / DSM 14800 / JCM 18046 / KCTC 3811 / P06)
Subsystem of Path2Models BMID000000140921, a genome-scale metabolic model of Pediococcus claussenii (strain ATCC BAA-344 / DSM 14800 / JCM 18046 / KCTC 3811 / P06). It holds 5 reactions and 6 genes.
The model assigns no subsystems; reactions are grouped by the KEGG pathway of their KEGG reaction, so a group may be only a fragment of its pathway. Arrows are two-way because the pipeline did not curate directions.

- pyruvate + ATP + bicarbonate ⇌ H(+) + oxaloacetate + ADP + phosphate in the intracellular. Pyruvate:carbon-dioxide ligase (ADP-forming) (EC 6.4.1.1), encoded by PECL_76.
- H2O + acetyl-CoA(4-) + oxaloacetate ⇌ H(+) + CoA + citrate in the intracellular. acetyl-CoA:oxaloacetate C-acetyltransferase (thioester-hydrolysing) (EC 2.3.3.1, 2.3.3.3, 4.1.3.7), encoded by PECL_254 or PECL_255 or PECL_256.
- CoA + citrate + ATP ⇌ acetyl-CoA(4-) + oxaloacetate + ADP + phosphate in the intracellular. acetyl-CoA:oxaloacetate C-acetyltransferase [(pro-S)-carboxymethyl-forming, ADP-phosphorylating] (EC 2.3.3.8, 4.1.3.6), encoded by PECL_254 or PECL_255 or PECL_256.
- H(+) + CO(2) + reduced ferredoxin + acetyl-CoA(4-) ⇌ CoA + oxidized ferredoxin + pyruvate in the intracellular. pyruvate:ferredoxin 2-oxidoreductase (CoA-acetylating) (EC 1.2.7.-, 1.2.7.1), encoded by PECL_236.
- H(+) + H(+) + pyruvate + Thiamine diphosphate ⇌ CO(2) + 2-Hydroxyethyl-ThPP in the intracellular. pyruvate:thiamin diphosphate acetaldehydetransferase (decarboxylating) (EC 1.2.4.1, 2.2.1.6, 4.1.1.1), encoded by PECL_1359.